One subsystem of AGORA2 Salmonella enterica subsp enterica serovar Enteritidis str CDC 2010K 1441, a genome-scale metabolic model of Salmonella enterica subsp enterica serovar Enteritidis str CDC 2010K 1441, version 2.01: 9 reactions and 8 genes.

reaction | equation | compartment | EC | gene rule | PMID
Ferrochelatase, Cytosol | Fe2+ + Protoporphyrin -> 2 proton + Protoheme | cytosol | - | SEEE1441_RS32655 | -
Heme O synthase | Farnesyl diphosphate + Water + Protoheme -> Heme O + Diphosphate | cytosol | 2.5.1.- | SEEE1441_RS32415 | -
glutamate-1-semialdehyde aminotransferase | L-Glutamate 1-semialdehyde <-> 5-Amino-4-oxopentanoate | cytosol | 5.4.3.8 | SEEE1441_RS30560 | -
Porphobilinogen Synthase | 2 5-Amino-4-oxopentanoate -> 2 Water + proton + Porphobilinogen | cytosol | 4.2.1.24 | SEEE1441_RS32075 | -
Hydroxymethylbilane Synthase | Water + 4 Porphobilinogen -> Hydroxymethylbilane + 4 Ammonium | cytosol | 2.5.1.61, 4.3.1.8 | SEEE1441_RS24985 | -
Uroporphyrinogen-Iii Synthase | Hydroxymethylbilane -> Water + Uroporphyrinogen III | cytosol | 4.2.1.75 | SEEE1441_RS24990 | -
Uroporphyrinogen Decarboxylase (Uroporphyrinogen Iii) | 4 proton + Uroporphyrinogen III -> 4 Carbon dioxide + Coproporphyrinogen III | cytosol | 4.1.1.37 | SEEE1441_RS43150 | -
Coproporphyrinogen Oxidase (O2 Required) | Coproporphyrinogen III + 2 proton + O2 -> 2 Carbon dioxide + 2 Water + Protoporphyrinogen IX | cytosol | 1.3.3.3 | SEEE1441_RS35640 | -
uroporphyrinogen decarboxylase (uroporphyrinogen I) | UroporphyrinogenI + 4 proton -> 4 Carbon dioxide + Coproporphyrinogen I | cytosol | 4.1.1.37 | SEEE1441_RS43150 | -

Genes: SEEE1441_RS35640, SEEE1441_RS32655, SEEE1441_RS30560, SEEE1441_RS32415, SEEE1441_RS24985, SEEE1441_RS32075, SEEE1441_RS24990, SEEE1441_RS43150

Subsystem: Heme synthesis